Arginine biosynthesis - Corynebacterium glutamicum B253
KEGG pathway cgx00220
Organism: Corynebacterium glutamicum B253 (Prokaryotes > Bacteria > Actinomycetota > Corynebacterium)
Genes are placed on KEGG's reference pathway by orthology. The organism may not use every step.
Class: Metabolism > Amino acid metabolism

Ornithine biosynthesis, glutamate => ornithine (module M00028, complete in this genome):
(1) L-Glutamate => N-Acetyl-L-glutamate. Acetyl-CoA + L-Glutamate <=> CoA + N-Acetyl-L-glutamate (R00259, EC 2.3.1.1). Catalysed by glutamate N-acetyltransferase / amino-acid N-acetyltransferase: SB89_07200; N-acetylglutamate synthase: SB89_12915.
(2) N-Acetyl-L-glutamate => N-Acetyl-L-glutamate 5-phosphate. ATP + N-Acetyl-L-glutamate <=> ADP + N-Acetyl-L-glutamate 5-phosphate (R02649, EC 2.7.2.8). Catalysed by acetylglutamate kinase: SB89_07205.
(3) N-Acetyl-L-glutamate 5-phosphate => N-Acetyl-L-glutamate 5-semialdehyde. N-Acetyl-L-glutamate 5-semialdehyde + Orthophosphate + NADP+ <=> N-Acetyl-L-glutamate 5-phosphate + NADPH + H+ (R03443, EC 1.2.1.38). Catalysed by N-acetyl-gamma-glutamyl-phosphate reductase: SB89_07195.
(4) N-Acetyl-L-glutamate 5-semialdehyde => N-Acetylornithine. N-Acetylornithine + 2-Oxoglutarate <=> N-Acetyl-L-glutamate 5-semialdehyde + L-Glutamate (R02283, EC 2.6.1.11). Catalysed by acetylornithine/N-succinyldiaminopimelate aminotransferase: argD (SB89_07210).
(5) N-Acetylornithine <=> L-Ornithine. N-Acetylornithine + L-Glutamate <=> L-Ornithine + N-Acetyl-L-glutamate (R02282, EC 2.3.1.35). Catalysed by glutamate N-acetyltransferase / amino-acid N-acetyltransferase: SB89_07200.

Arginine biosynthesis, ornithine => arginine (module M00844, complete in this genome):
(1) Carbamoyl phosphate + L-Ornithine => L-Citrulline. Carbamoyl phosphate + L-Ornithine <=> Orthophosphate + L-Citrulline (R01398, EC 2.1.3.3). Catalysed by ornithine carbamoyltransferase: SB89_07215.
(2) L-Citrulline + L-Aspartate => N-(L-Arginino)succinate. ATP + L-Citrulline + L-Aspartate <=> AMP + Diphosphate + N-(L-Arginino)succinate (R01954, EC 6.3.4.5). Catalysed by argininosuccinate synthase: SB89_07225.
(3) N-(L-Arginino)succinate => L-Arginine + Fumarate. N-(L-Arginino)succinate <=> Fumarate + L-Arginine (R01086, EC 4.3.2.1). Catalysed by argininosuccinate lyase: SB89_07230.

Ornithine-ammonia cycle (module M00978, partly present):
(1) Ammonia => L-Glutamine. ATP + L-Glutamate + Ammonia <=> ADP + Orthophosphate + L-Glutamine (R00253, EC 6.3.1.2). Catalysed by glutamine synthetase: SB89_10135, SB89_10200.
(2) L-Glutamine => Carbamoyl phosphate. 2 ATP + L-Glutamine + HCO3- + H2O <=> 2 ADP + Orthophosphate + L-Glutamate + Carbamoyl phosphate (R00575, EC 6.3.5.5). Catalysed by carbamoyl-phosphate synthase large subunit: carB (SB89_08250); carbamoyl-phosphate synthase small subunit: SB89_08255.
(3) Carbamoyl phosphate => L-Citrulline. Reaction R01398 (SB89_07215), as in step 1 of module M00844.
(4) L-Citrulline => N-(L-Arginino)succinate. Reaction R01954 (SB89_07225), as in step 2 of module M00844.
(5) N-(L-Arginino)succinate => L-Arginine. Reaction R01086 (SB89_07230), as in step 3 of module M00844.
(6) L-Arginine => CO2 + Ammonia. Reaction R13308. No gene is listed for this step.

Further reactions:
  L-Glutamate <=> Ammonia. L-Glutamate + NADP+ + H2O <=> 2-Oxoglutarate + Ammonia + NADPH + H+ (R00248, EC 1.4.1.4). Catalysed by glutamate dehydrogenase (NADP+): SB89_09505.
  L-Glutamine => Ammonia. L-Glutamine + H2O <=> L-Glutamate + Ammonia (R00256, EC 3.5.1.2, 6.3.5.5). Catalysed by glutaminase: SB89_11590; carbamoyl-phosphate synthase large subunit: carB; carbamoyl-phosphate synthase small subunit: SB89_08255; phosphoribosylformylglycinamidine synthase subunit PurQ / glutaminase: SB89_12180.
  Urea => Ammonia + HCO3-. Urea + 2 H2O <=> HCO3- + 2 Ammonia (R13420, EC 3.5.1.5). Catalysed by urease subunit alpha: ureC (SB89_00480); urease subunit beta: ureB (SB89_00475); urease subunit gamma: SB89_00470.
  2-Oxoglutarate => L-Glutamate. L-Alanine + 2-Oxoglutarate <=> Pyruvate + L-Glutamate (R00258, EC 2.6.1.2). Catalysed by alanine-synthesizing transaminase: SB89_13400.

Modules complete in this genome:
  Ornithine biosynthesis, glutamate => ornithine (M00028)
  Arginine biosynthesis, ornithine => arginine (M00844)
